Pathway: Arginine biosynthesis - Gordonia sp. PS3
KEGG pathway gop00220
Organism: Gordonia sp. PS3 (Prokaryotes > Bacteria > Actinomycetota > Gordonia)
Genes are placed on KEGG's reference pathway by orthology. The organism may not use every step.
Only part of this genome's gene assignments is listed here.
Class: Metabolism > Amino acid metabolism

Ornithine biosynthesis, glutamate => ornithine (module M00028, complete in this genome):
1) L-Glutamate => N-Acetyl-L-glutamate. Acetyl-CoA + L-Glutamate <=> CoA + N-Acetyl-L-glutamate (R00259, EC 2.3.1.1). Catalysed by amino-acid N-acetyltransferase: ACE11G_10170; glutamate N-acetyltransferase / amino-acid N-acetyltransferase: argJ (ACE11G_07680); N-acetylglutamate synthase: ACE11G_01805.
2) N-Acetyl-L-glutamate => N-Acetyl-L-glutamate 5-phosphate. ATP + N-Acetyl-L-glutamate <=> ADP + N-Acetyl-L-glutamate 5-phosphate (R02649, EC 2.7.2.8). Catalysed by acetylglutamate kinase: argB (ACE11G_07685).
3) N-Acetyl-L-glutamate 5-phosphate => N-Acetyl-L-glutamate 5-semialdehyde. N-Acetyl-L-glutamate 5-semialdehyde + Orthophosphate + NADP+ <=> N-Acetyl-L-glutamate 5-phosphate + NADPH + H+ (R03443, EC 1.2.1.38). Catalysed by N-acetyl-gamma-glutamyl-phosphate reductase: argC (ACE11G_07675).
4) N-Acetyl-L-glutamate 5-semialdehyde => N-Acetylornithine. N-Acetylornithine + 2-Oxoglutarate <=> N-Acetyl-L-glutamate 5-semialdehyde + L-Glutamate (R02283, EC 2.6.1.11). Catalysed by acetylornithine/N-succinyldiaminopimelate aminotransferase: ACE11G_07690.
5) N-Acetylornithine => L-Ornithine. N-Acetylornithine + H2O <=> Acetate + L-Ornithine (R00669, EC 3.5.1.16). Catalysed by acetylornithine deacetylase: ACE11G_02315. Alternatively: N-Acetylornithine + L-Glutamate <=> L-Ornithine + N-Acetyl-L-glutamate (R02282, EC 2.3.1.35). Catalysed by glutamate N-acetyltransferase / amino-acid N-acetyltransferase: argJ.

Arginine biosynthesis, ornithine => arginine (module M00844, complete in this genome):
1) Carbamoyl phosphate + L-Ornithine => L-Citrulline. Carbamoyl phosphate + L-Ornithine <=> Orthophosphate + L-Citrulline (R01398, EC 2.1.3.3). Catalysed by ornithine carbamoyltransferase: argF (ACE11G_07695).
2) L-Citrulline + L-Aspartate => N-(L-Arginino)succinate. ATP + L-Citrulline + L-Aspartate <=> AMP + Diphosphate + N-(L-Arginino)succinate (R01954, EC 6.3.4.5). Catalysed by argininosuccinate synthase: argG (ACE11G_00245).
3) N-(L-Arginino)succinate => L-Arginine + Fumarate. N-(L-Arginino)succinate <=> Fumarate + L-Arginine (R01086, EC 4.3.2.1). Catalysed by argininosuccinate lyase: argH (ACE11G_07705).

Ornithine-ammonia cycle (module M00978, partly present):
1) Ammonia => L-Glutamine. ATP + L-Glutamate + Ammonia <=> ADP + Orthophosphate + L-Glutamine (R00253, EC 6.3.1.2). Catalysed by glutamine synthetase: glnA (ACE11G_06635), glnA (ACE11G_06695).
2) L-Glutamine => Carbamoyl phosphate. 2 ATP + L-Glutamine + HCO3- + H2O <=> 2 ADP + Orthophosphate + L-Glutamate + Carbamoyl phosphate (R00575, EC 6.3.5.5). Catalysed by carbamoyl-phosphate synthase large subunit: carB (ACE11G_09315); carbamoyl-phosphate synthase small subunit: carA (ACE11G_09320).
3) Carbamoyl phosphate => L-Citrulline. Reaction R01398 (argF), as in step 1 of module M00844.
4) L-Citrulline => N-(L-Arginino)succinate. Reaction R01954 (argG), as in step 2 of module M00844.
5) N-(L-Arginino)succinate => L-Arginine. Reaction R01086 (argH), as in step 3 of module M00844.
6) L-Arginine => CO2 + Ammonia. Reaction R13308.

Further reactions:
* N-Acetyl-L-citrulline => L-Citrulline. N-Acetyl-L-citrulline + H2O <=> Acetate + L-Citrulline (R09107, EC 3.5.1.16). Catalysed by acetylornithine deacetylase: ACE11G_02315.
* L-Glutamate <=> Ammonia. L-Glutamate + NAD+ + H2O <=> 2-Oxoglutarate + Ammonia + NADH + H+ (R00243, EC 1.4.1.2, 1.4.1.3). Catalysed by glutamate dehydrogenase (NAD(P)+): ACE11G_02190; glutamate dehydrogenase: ACE11G_10995, ACE11G_15980.
* L-Glutamate <=> Ammonia. L-Glutamate + NADP+ + H2O <=> 2-Oxoglutarate + Ammonia + NADPH + H+ (R00248, EC 1.4.1.3, 1.4.1.4). Catalysed by glutamate dehydrogenase (NAD(P)+): ACE11G_02190; glutamate dehydrogenase (NADP+): gdhA (ACE11G_17285).
* L-Glutamine => Ammonia. L-Glutamine + H2O <=> L-Glutamate + Ammonia (R00256, EC 3.5.1.2, 6.3.5.5). Catalysed by glutaminase: glsA (ACE11G_02150), ACE11G_04640; carbamoyl-phosphate synthase large subunit: carB; carbamoyl-phosphate synthase small subunit: carA; phosphoribosylformylglycinamidine synthase subunit PurQ / glutaminase: purQ (ACE11G_02940).
* Urea => Ammonia + HCO3-. Urea + 2 H2O <=> HCO3- + 2 Ammonia (R13420, EC 3.5.1.5). Catalysed by urease subunit alpha: ACE11G_13740; urease subunit beta: ACE11G_13745; urease subunit gamma: ACE11G_13750.
* 2-Oxoglutarate => L-Glutamate. L-Alanine + 2-Oxoglutarate <=> Pyruvate + L-Glutamate (R00258, EC 2.6.1.2). Catalysed by alanine-synthesizing transaminase: ACE11G_15925.

Modules complete in this genome:
* Ornithine biosynthesis, glutamate => ornithine (M00028)
* Arginine biosynthesis, ornithine => arginine (M00844)
